kegg_model (ArnaudBelcour/kegg2bipartitegraph): C5 isoprenoid biosynthesis, non-mevalonate pathway
Organism: an organism or community that the file does not name
9 reactions and 9 genes.

- Pyruvate + D-Glyceraldehyde 3-phosphate → 1-Deoxy-D-xylulose 5-phosphate + CO2 in the cytosol. 1-deoxy-D-xylulose-5-phosphate pyruvate-lyase (carboxylating), encoded by K01662.
- 2-C-Methyl-D-erythritol 4-phosphate + CTP → 4-(Cytidine 5'-diphospho)-2-C-methyl-D-erythritol + Diphosphate in the cytosol. CTP: 2-C-methyl-D-erythritol 4-phosphate cytidylyltransferase, encoded by K00991 or K12506.
- 4-(Cytidine 5'-diphospho)-2-C-methyl-D-erythritol + ATP → 2-Phospho-4-(cytidine 5'-diphospho)-2-C-methyl-D-erythritol + ADP in the cytosol. ATP:4-(cytidine 5'-diphospho)-2-C-methyl-D-erythritol 2-phosphotransferase, encoded by K00919.
- 2-Phospho-4-(cytidine 5'-diphospho)-2-C-methyl-D-erythritol → 2-C-Methyl-D-erythritol 2,4-cyclodiphosphate + CMP in the cytosol. 2-phospho-4-(cytidine 5'-diphospho)-2-C-methyl-D-erythritol CMP-lyase (cyclizing), encoded by K01770 or K12506.
- 2-C-Methyl-D-erythritol 2,4-cyclodiphosphate + 2 Reduced ferredoxin → 1-Hydroxy-2-methyl-2-butenyl 4-diphosphate + H2O + 2 Oxidized ferredoxin in the cytosol. (E)-4-hydroxy-3-methylbut-2-en-1-yl-diphosphate:oxidized ferredoxin oxidoreductase (hydrating), encoded by K03526.
- 1-Hydroxy-2-methyl-2-butenyl 4-diphosphate + 2 Reduced ferredoxin + 2 H+ → Isopentenyl diphosphate + 2 Oxidized ferredoxin + H2O in the cytosol. isopentenyl-diphosphate:ferredoxin oxidoreductase, encoded by K03527.
- Isopentenyl diphosphate → Dimethylallyl diphosphate in the cytosol. isopentenyl-diphosphate Delta3-Delta2-isomerase, encoded by K01823.
- 1-Hydroxy-2-methyl-2-butenyl 4-diphosphate + H2O + Oxidized flavodoxin → 2-C-Methyl-D-erythritol 2,4-cyclodiphosphate + Reduced flavodoxin in the cytosol. (E)-4-hydroxy-3-methylbut-2-en-1-yl-diphosphate:oxidized flavodoxin oxidoreductase, encoded by K03526.
- 2-C-Methyl-D-erythritol 4-phosphate + NADP+ → 1-Deoxy-D-xylulose 5-phosphate + NADPH + H+ in the cytosol. 1-deoxy-D-xylulose-5-phosphate isomeroreductase, encoded by K00099.